# Polyketide sugar unit biosynthesis - Bacillus amyloliquefaciens LFB112
KEGG pathway bamf00523
Organism: Bacillus amyloliquefaciens LFB112 (Prokaryotes > Bacteria > Bacilli > Bacillus)
Projected from a reference pathway through KEGG orthologs, so not all of it need apply to this organism.
Class: Metabolism > Metabolism of terpenoids and polyketides

dTDP-L-Rha biosynthesis, Glc-1P => dTDP-L-Rha (module M00793, complete in this genome)
1. D-Glucose 1-phosphate => dTDP-glucose. dTTP + D-Glucose 1-phosphate <=> Diphosphate + dTDP-glucose (R02328, EC 2.7.7.24). Catalysed by glucose-1-phosphate thymidylyltransferase: U722_18715.
2. dTDP-glucose => dTDP-4-oxo-6-deoxy-D-glucose. dTDP-glucose <=> dTDP-4-oxo-6-deoxy-D-glucose + H2O (R06513, EC 4.2.1.46). Catalysed by dTDP-glucose 4,6-dehydratase: U722_18710.
3. dTDP-4-oxo-6-deoxy-D-glucose <=> dTDP-4-dehydro-beta-L-rhamnose (R06514, EC 5.1.3.13). Catalysed by dTDP-4-dehydrorhamnose 3,5-epimerase: U722_18700.
4. dTDP-4-dehydro-beta-L-rhamnose => dTDP-L-rhamnose. dTDP-L-rhamnose + NADP+ <=> dTDP-4-dehydro-beta-L-rhamnose + NADPH + H+ (R02777, EC 1.1.1.133). Catalysed by dTDP-4-dehydrorhamnose reductase: U722_18705.

Modules complete in this genome
* dTDP-L-Rha biosynthesis, Glc-1P => dTDP-L-Rha (M00793)
